AGORA2 Bacillus cereus W: Glutamate metabolism
Organism: Bacillus cereus W
14 reactions and 27 genes.

1. 1-pyrroline-5-carboxylate dehydrogenase (P5CD), EC 1.5.1.12
   1-Pyrroline-5-carboxylate + 2 H2O + NAD+ -> L-glutamate + H+ + NADH  (cytosol)
   Genes: BCW_RS13595
   MetaNetX MNXR69619

2. ATP:L-glutamate 1-phosphotransferase (G1PT)
   ATP + L-glutamate + H+ <-> ADP + L-Glutamyl 1-phosphate  (cytosol)
   Genes: WP_001036338.1 or BCW_RS04240

3. Glutamine Synthetase (GLNS), EC 6.3.1.2
   ATP + L-glutamate + Ammonium -> ADP + L-glutamine + H+ + phosphate  (cytosol)
   Genes: BCW_RS11230
   Rhea 16172; KEGG R00253; MetaNetX MNXR100024

4. L-Glutamine:D-glutamyl-peptide 5-glutamyltransferase (GLUGT)
   D-Glutamyl-peptide + L-glutamine <-> 5-L-Glutamyl-D-glutamyl-peptide + Ammonium  (cytosol)
   Genes: WP_000635328.1 or BCW_RS20445

5. glutaminase (GLUN), EC 1.4.1.13, 1.4.7.1, 3.5.1.2, 3.5.1.38, 4.3.3.6, 6.3.4.2, 6.3.5.2, 6.3.5.4, 6.3.5.5
   L-glutamine + H2O -> L-glutamate + Ammonium  (cytosol)
   Genes: WP_000588661.1 or BCW_RS14300 or BCW_RS01000
   Rhea 15892; KEGG R00256; MetaNetX MNXR100030

6. Glutamate Decarboxylase (GLUDC), EC 4.1.1.15
   L-glutamate + H+ -> 4-Aminobutanoate + CO2  (cytosol)
   Genes: BCW_RS20440 or WP_000084880.1 or WP_001985078.1
   Rhea 17788; KEGG R00261; MetaNetX MNXR95942

7. 4-aminobutyrate transaminase (ABTA), EC 2.6.1.19
   4-Aminobutanoate + 2-Oxoglutarate -> L-glutamate + Succinic semialdehyde  (cytosol)
   Genes: BCW_RS13675 or BCW_RS12695

8. glutamate dehydrogenase (NAD) (GLUDxi), EC 1.4.1.4
   L-glutamate + H2O + NAD+ -> 2-Oxoglutarate + H+ + NADH + Ammonium  (cytosol)
   Genes: BCW_RS08865
   MetaNetX MNXR82979

9. D-alanine transaminase (ALATA_D), EC 2.6.1.21
   2-Oxoglutarate + D-alanine <-> D-Glutamate + Pyruvate  (cytosol)
   Genes: BCW_RS10130 or WP_000648356.1
   MetaNetX MNXR629

10. D-Glutamate hydro-lyase (cyclizing) (GLUHL)
   D-Glutamate <-> 5-Oxo-D-proline + H2O  (cytosol)
   Genes: BCW_RS12730 or WP_000621696.1

11. D-Glutamate(D-aspartate):oxygen oxidoreductase (deaminating) (GLUOOR)
   D-Glutamate + H2O + O2 -> 2-Oxoglutarate + Hydrogen peroxide + Ammonium  (cytosol)
   Genes: WP_001215245.1

12. L-Glutamate:NADP+ oxidoreductase (transaminating) (GLUOX), EC 1.4.1.13
   2 L-glutamate + NADP+ <-> 2-Oxoglutarate + L-glutamine + H+ + NADPH  (cytosol)
   Genes: (BCW_RS14450 or BCW_RS18070) and unknown gene
   MetaNetX MNXR31609

13. glutamate racemase (GLUR), EC 5.1.1.3
   D-Glutamate <-> L-glutamate  (cytosol)
   Genes: (BCW_RS12980 or WP_000774002.1) or (BCW_RS05070 or WP_000077385.1 or WP_000361275.1)
   MetaNetX MNXR31606

14. 1-pyrroline-5-carboxylate dehydrogenase (PUTA3), EC 1.5.1.12
   L-Glutamate 5-semialdehyde + H2O + NAD+ -> L-glutamate + 2 H+ + NADH  (cytosol)
   Genes: BCW_RS13595
   MetaNetX MNXR32297